BiGGr 562_28692: Anaplerotic Reactions
Organism: Escherichia coli (genome 562.28692)
7 reactions and 10 genes.
The model file names no subsystems; reactions are grouped by the subsystem or pathway that their identifiers have in BiGG, VMH, KEGG or MetaCyc, so a group may be only a fragment of its pathway.

1. Isocitrate lyase, EC 4.1.3.1
   isocitrate(3-) -> glyoxylate + succinate(2-)  (cytosol)
   Genes: AADPMOIP_04865

2. malate synthase, EC 2.3.3.9
   acetyl-CoA(4-) + glyoxylate + water -> coenzyme A(4-) + hydron + (S)-malate(2-)  (cytosol)
   Genes: AADPMOIP_04866 or AADPMOIP_00465

3. malic enzyme (NAD), EC 1.1.1.38, 1.1.1.39
   (S)-malate(2-) + NAD(1-) -> carbon dioxide + NADH(2-) + pyruvate  (cytosol)
   Genes: AADPMOIP_02447

4. malic enzyme (NADP), EC 1.1.1.40
   (S)-malate(2-) + NADP(3-) -> carbon dioxide + NADPH(4-) + pyruvate  (cytosol)
   Genes: AADPMOIP_01211

5. inorganic triphosphatase, EC 3.6.1.25
   water + triphosphate(4-) -> hydron + hydrogenphosphate + diphosphate(3-)  (cytosol)
   Genes: AADPMOIP_01165 or AADPMOIP_00872 or AADPMOIP_00387

6. phosphoenolpyruvate carboxykinase, EC 4.1.1.49
   ATP(4-) + oxaloacetate(2-) -> ADP(3-) + carbon dioxide + phosphonatoenolpyruvate  (cytosol)
   Genes: AADPMOIP_00058

7. phosphoenolpyruvate carboxylase, EC 4.1.1.31
   carbon dioxide + water + phosphonatoenolpyruvate -> hydron + oxaloacetate(2-) + hydrogenphosphate  (cytosol)
   Genes: AADPMOIP_04925

Genes: AADPMOIP_00058, AADPMOIP_02447, AADPMOIP_04865, AADPMOIP_04925, AADPMOIP_04866, AADPMOIP_00465, AADPMOIP_01211, AADPMOIP_01165, AADPMOIP_00872, AADPMOIP_00387